Glutamate metabolism in Staphylococcus aureus M1015
Subsystem of AGORA2 Staphylococcus aureus M1015, a genome-scale metabolic model of Staphylococcus aureus M1015, version 2.01. It holds 7 reactions and 8 genes.

1. 1-pyrroline-5-carboxylate dehydrogenase (P5CD), EC 1.5.1.12
   1-Pyrroline-5-carboxylate + 2 H2O + NAD+ → L-glutamate + H+ + NADH  (cytosol)
   Genes: U55_RS17060

2. Glutamine Synthetase (GLNS), EC 6.3.1.2
   ATP + L-glutamate + Ammonium → ADP + L-glutamine + H+ + phosphate  (cytosol)
   Genes: 1158709.3.1350_18.peg

3. L-Glutamate:NADP+ oxidoreductase (transaminating) (GLUOX), EC 1.4.1.13
   2 L-glutamate + NADP+ ⇌ 2-Oxoglutarate + L-glutamine + H+ + NADPH  (cytosol)
   Genes: U55_RS06790 and U55_RS06795

4. D-alanine transaminase (ALATA_D), EC 2.6.1.21
   2-Oxoglutarate + D-alanine ⇌ D-Glutamate + Pyruvate  (cytosol)
   Genes: U55_RS13350

5. glutamate racemase (GLUR), EC 5.1.1.3
   D-Glutamate ⇌ L-glutamate  (cytosol)
   Genes: 1158709.3.1191.peg

6. glutamate synthase (NADH2) (GLUSx), EC 1.4.1.13
   2-Oxoglutarate + L-glutamine + H+ + NADH → 2 L-glutamate + NAD+  (cytosol)
   Genes: 1158709.3.534_1.peg or 1158709.3.535_2.peg

7. 1-pyrroline-5-carboxylate dehydrogenase (PUTA3), EC 1.5.1.12
   L-Glutamate 5-semialdehyde + H2O + NAD+ → L-glutamate + 2 H+ + NADH  (cytosol)
   Genes: U55_RS17060